Thiamine metabolism in Lactobacillus delbrueckii subsp. bulgaricus
Subsystem of Lactobacillus delbrueckii subsp. bulgaricus strain ND04 (Tjmoutinho/Lactobacillus), a genome-scale metabolic model of Lactobacillus delbrueckii subsp. bulgaricus. It holds 4 reactions and 7 genes.
The model file names no subsystems; reactions are grouped by the subsystem or pathway that their identifiers have in BiGG, VMH, KEGG or MetaCyc, so a group may be only a fragment of its pathway.

- ATP + Thiamin ⇌ AMP + TPP + H+ in the cytosol. ATP:thiamine diphosphotransferase (EC 2.7.6.2), encoded by 1585_._25_._peg_._1735.
- ATP + H+ + Thiamine phosphate ⇌ ADP + TPP in the cytosol. ATP:thiamin-phosphate phosphotransferase (EC 2.7.4.16), encoded by 1585_._25_._peg_._151.
- H2O + Thiamin → H+ + Toxopyrimidine + 4-Methyl-5--2-hydroxyethyl-thiazole in the cytosol. Thiamin hydrolase (EC 3.5.99.2), encoded by 1585_._25_._peg_._1093.
- Pyruvate + H+ + Glyceraldehyde3-phosphate → CO2 + 1-deoxy-D-xylulose5-phosphate in the cytosol. 1-Deoxy-D-xylulose-5-phosphate pyruvate-lyase (carboxylating) (EC 2.2.1.7), encoded by 1585_._25_._peg_._1490 or 1585_._25_._peg_._1491 or 1585_._25_._peg_._1492 or 1585_._25_._peg_._1493.

Genes: 1585_._25_._peg_._1735, 1585_._25_._peg_._1093, 1585_._25_._peg_._1490, 1585_._25_._peg_._1491, 1585_._25_._peg_._1492, 1585_._25_._peg_._1493, 1585_._25_._peg_._151